Lactobacillus johnsonii DPC 6026 (Tjmoutinho/Lactobacillus): Pentose phosphate pathway
Organism: Lactobacillus johnsonii DPC 6026
13 reactions and 14 genes.
The model file names no subsystems; reactions are grouped by the subsystem or pathway that their identifiers have in BiGG, VMH, KEGG or MetaCyc, so a group may be only a fragment of its pathway.

1. ATP:D-ribose 5-phosphotransferase, EC 2.7.1.15
   ATP + D-Ribose <=> ADP + H+ + ribose-5-phosphate  (cytosol)
   Genes: 909954_._3_._peg_._639

2. ATP:D-ribose-5-phosphate diphosphotransferase, EC 2.7.6.1
   ATP + ribose-5-phosphate <=> AMP + H+ + PRPP  (cytosol)
   Genes: 909954_._3_._peg_._128 or 909954_._3_._peg_._238

3. D-Ribose 1,5-phosphomutase, EC 5.4.2.2, 5.4.2.7
   Ribose 1-phosphate <=> ribose-5-phosphate  (cytosol)
   Genes: 909954_._3_._peg_._243

4. ATP:2-dehydro-3-deoxy-D-gluconate 6-phosphotransferase, EC 2.7.1.178, 2.7.1.45
   ATP + 2-keto-3-deoxygluconate <=> ADP + H+ + 2-Keto-3-deoxy-6-phosphogluconate  (cytosol)
   Genes: 909954_._3_._peg_._1771

5. ATP:(R)-glycerate 2-phosphotransferase, EC 2.7.1.-, 2.7.1.165, 2.7.1.31
   ATP + Glycerate <=> ADP + H+ + 2-Phospho-D-glycerate  (cytosol)
   Genes: 909954_._3_._peg_._694

6. 2-deoxy-D-ribose-5-phosphate acetaldehyde-lyase (D-glyceraldehyde-3-phosphate-forming), EC 4.1.2.4
   deoxyribose-5-phosphate <=> Acetaldehyde + Glyceraldehyde3-phosphate  (cytosol)
   Genes: 909954_._3_._peg_._1469

7. Deoxyribokinase, EC 2.7.1.15
   ADP + H+ + deoxyribose-5-phosphate <=> ATP + Thyminose  (cytosol)
   Genes: 909954_._3_._peg_._639

8. ATP:D-Gluconate 6-phosphotransferase, EC 2.7.1.12
   ATP + GLCN <=> ADP + H+ + 6-Phospho-D-gluconate  (cytosol)
   Genes: 909954_._3_._peg_._408 or 909954_._3_._peg_._408

9. 6-Phospho-D-gluconate:NADP+ 2-oxidoreductase (decarboxylating), EC 1.1.1.351, 1.1.1.44
   NADP + 6-Phospho-D-gluconate => NADPH + CO2 + D-Ribulose5-phosphate  (cytosol)
   Genes: 909954_._3_._peg_._1862

10. D-Ribulose-5-phosphate 3-epimerase, EC 5.1.3.1
   D-Ribulose5-phosphate <=> D-Xylulose5-phosphate  (cytosol)
   Genes: 909954_._3_._peg_._723 or 909954_._3_._peg_._1170

11. D-Xylulose 5-phosphate D-glyceraldehyde-3-phosphate-lyase (adding phosphate; acetyl-phosphate-forming), EC 4.1.2.22, 4.1.2.9
   Phosphate + D-Xylulose5-phosphate => H2O + Glyceraldehyde3-phosphate + Acetylphosphate  (cytosol)
   Genes: 909954_._3_._peg_._650

12. beta-D-Glucose-6-phosphate:NADP+ 1-oxoreductase, EC 1.1.1.49
   NADP + beta-D-Glucose 6-phosphate <=> NADPH + H+ + 6-phospho-D-glucono-1-5-lactone  (cytosol)
   Genes: 909954_._3_._peg_._484

13. 6-Phospho-D-glucono-1,5-lactone lactonohydrolase, EC 3.1.1.31
   H2O + 6-phospho-D-glucono-1-5-lactone => H+ + 6-Phospho-D-gluconate  (cytosol)
   Genes: 909954_._3_._peg_._1388

Genes: 909954_._3_._peg_._639, 909954_._3_._peg_._1771, 909954_._3_._peg_._723, 909954_._3_._peg_._1170, 909954_._3_._peg_._694, 909954_._3_._peg_._1388, 909954_._3_._peg_._1469, 909954_._3_._peg_._128, 909954_._3_._peg_._238, 909954_._3_._peg_._1862, 909954_._3_._peg_._650, 909954_._3_._peg_._408, 909954_._3_._peg_._484, 909954_._3_._peg_._243